One subsystem of L_lactis_310 (DriesClose/Validation-PaRMMoSaHN), a genome-scale metabolic model of an organism or community that the file does not name: 3 reactions and 4 genes.

- MTTL + O-Acetyl-L-homoserine → H+ + L-Methionine + Acetate in the cytosol. O-acetyl-L-homoserine:methanethiol 3-amino-3-carboxypropyltransferase (EC 2.5.1.49), encoded by MAHDIM_00730 or MAHDIM_04655.
- O-Acetyl-L-homoserine + H2S → Acetate + Homocysteine in the cytosol. O-acetyl-L-homoserine:hydrogen sulfide S-(3-amino-3-carboxypropyl)transferase (EC 2.5.1.49), encoded by MAHDIM_00730 or MAHDIM_04655.
- O-Acetyl-L-serine + H2S2O3 + trdrd → H+ + Acetate + L-Cysteine + Sulfite + trdox in the cytosol. O3-acetyl-L-serine:thiosulfate 2-amino-2-carboxyethyltransferase (reducing, L-cysteine-forming) (EC 2.5.1.49), encoded by MAHDIM_00730 or MAHDIM_02975 or MAHDIM_04655 or MAHDIM_04660.

Genes: MAHDIM_00730, MAHDIM_04655, MAHDIM_02975, MAHDIM_04660

Subsystem: S-methyl-5-thio-alpha-D-ribose 1-phosphate degradation III